One subsystem of Path2Models BMID000000140837, a genome-scale metabolic model of Brucella abortus (strain S19): 11 reactions and 19 genes.
The model assigns no subsystems; reactions are grouped by the KEGG pathway of their KEGG reaction, so a group may be only a fragment of its pathway. Arrows are two-way because the pipeline did not curate directions.

reaction | equation | compartment | EC | gene rule | PMID
Biphenyl-2,3-diol:oxygen 1,2-oxidoreductase (decyclizing) | H(+) + 2,6-Dioxo-6-phenylhexa-3-enoate ⇌ biphenyl-2,3-diol + dioxygen | intracellular | 1.13.11.39 | MetaCyc_GHI6_2271_MONOMER or MetaCyc_GHI6_800_MONOMER | -
biphenyl,NADH2:oxygen oxidoreductase (2,3-hydroxylating) | H(+) + NADH(2-) + biphenyl + dioxygen ⇌ (1S,2R)-3-phenylcyclohexa-3,5-diene-1,2-diol + NAD(+) | intracellular | 1.14.12.18 | BAbS19_II04810 | -
biphenyl,NADH:oxygen oxidoreductase (2,3-hydroxylating) | H(+) + biphenyl + dioxygen + NADPH ⇌ (1S,2R)-3-phenylcyclohexa-3,5-diene-1,2-diol + NADP(+) | intracellular | 1.14.12.18 | BAbS19_II04810 | -
R05262 | H(+) + dioxygen + NADPH + 4-chlorobiphenyl ⇌ NADP(+) + (1S,2R)-3-(4-chlorophenyl)cyclohexa-3,5-diene-1,2-diol | intracellular | 1.14.12.18 | BAbS19_II04810 | -
biphenyl,NADH:oxygen oxidoreductase (2,3-hydroxylating) | H(+) + NADH(2-) + dioxygen + 4-chlorobiphenyl ⇌ (1S,2R)-3-(4-chlorophenyl)cyclohexa-3,5-diene-1,2-diol + NAD(+) | intracellular | 1.14.12.18 | BAbS19_II04810 | -
salicylate,NADH:oxygen oxidoreductase (1-hydroxylating, decarboxylating) | 2 H(+) + NADH(2-) + salicylate + dioxygen ⇌ CO(2) + catechol + H2O + NAD(+) | intracellular | 1.14.13.1 | BAbS19_I07190 or MetaCyc_GHI6_709_MONOMER or MetaCyc_GHI6_904_MONOMER | -
4-Oxalocrotonate carboxy-lyase | H(+) + (3E)-2-oxohex-3-enedioate ⇌ CO(2) + 2-Hydroxy-2,4-pentadienoate | intracellular | 4.1.1.77 | MetaCyc_GHI6_3090_MONOMER | -
2-hydroxy-6-oxo-(2'-aminophenyl)-hexa-2,4-dienoate benzoylhydrolase | H2O + 2-Hydroxy-6-oxo-(2'-aminophenyl)-hexa-2,4-dienoate ⇌ H(+) + anthranilate + 2-Hydroxy-2,4-pentadienoate | intracellular | 3.7.1.-, 3.7.1.13 | - | -
acetaldehyde:NAD+ oxidoreductase (CoA-acetylating) | H(+) + NADH(2-) + acetyl-CoA(4-) ⇌ CoA + acetaldehyde + NAD(+) | intracellular | 1.2.1.10 | MetaCyc_GHI6_2359_MONOMER or MetaCyc_GHI6_2576_MONOMER or MetaCyc_GHI6_2808_MONOMER or MetaCyc_GHI6_2949_MONOMER or MetaCyc_GHI6_2990_MONOMER or MetaCyc_GHI6_3087_MONOMER or MetaCyc_GHI6_3093_MONOMER or MetaCyc_GHI6_3103_MONOMER or MetaCyc_GHI6_194_MONOMER or MetaCyc_GHI6_361_MONOMER or MetaCyc_GHI6_1548_MONOMER or MetaCyc_GHI6_1925_MONOMER | -
9H-carbazole,NADPH:oxygen oxidoreductase (2,3-hydroxylating) | H(+) + 9H-carbazole + dioxygen + NADPH ⇌ 2'-aminobiphenyl-2,3-diol + NADP(+) | intracellular | 1.14.12.22 | - | -
R05415 | H(+) + 2-Hydroxy-6-oxo-(2'-aminophenyl)-hexa-2,4-dienoate ⇌ 2'-aminobiphenyl-2,3-diol + dioxygen | intracellular | 1.13.11.-, 1.13.11.39 | MetaCyc_GHI6_2271_MONOMER or MetaCyc_GHI6_800_MONOMER | -

Subsystem: Dioxin degradation